N-glycan degradation in Escherichia coli KTE113
Subsystem of AGORA2 Escherichia coli KTE113, a genome-scale metabolic model of Escherichia coli KTE113, version 2.01. It holds 7 reactions and 6 genes.

reaction | equation | compartment | EC | gene rule | PMID
ANANBGANANT: CMP-N-acetylneuraminate:alpha-N-acetylneuraminyl-2,3-beta-D-galactoside alpha-2,8-N-acetylneuraminyltransferase | CMP-N-acetyl-beta-neuraminate(2-) + alpha-N-acetylneuraminosyl-(2->3)-beta-D-galactosyl-(1->4)-beta-D-glucosylceramide(1-) <-> CMP + GD3 + H+ | cytosol | - | WIE_RS19845 | -
ANANGAANT: CMP-N-acetylneuraminate:alpha-N-acetylneuraminyl-2,3-beta-D-galactoside alpha-2,8-N-acetylneuraminyltransferase | alpha-N-Acetylneuraminyl-2,3-beta-D-galactosyl-R + CMP-N-acetyl-beta-neuraminate(2-) <-> alpha-N-Acetylneuraminyl-2,8-alpha-N-acetylneuraminyl-2,3-beta-D- galactosyl-R + CMP + H+ | cytosol | - | WIE_RS19845 | -
ANH: Acylneuraminyl hydrolase | N-acetylneuraminate + GT1b <-> GQ1 + H2O | cytosol | - | WP_001672552.1 | -
ANMNLH: Acylneuraminyl hydrolase | N-acetylneuraminate + D-galactosyl-N-acylsphingosine + H+ <-> N-Acetylneuraminyl-Galactosylceramide + H2O | cytosol | - | WP_001672552.1 | -
BGALPPH: beta-L-galactose-1-phosphate phosphohydrolase | D-galactopyranose 1-phosphate + H2O <-> L-Galactose + phosphate | cytosol | - | WP_001350296.1 | -
GAGDGGCGH: D-Galactosyl-N-acetyl-D-galactosaminyl-(N-acetylneuraminyl)-D- galactosyl-D-glucosylceramide galactohydrolase | ganglioside GM1 + H2O <-> N-Acetyl-D-galactosaminyl-1,4-beta-N-acetylneuraminyl-2,3-alpha-D- galactosyl-1,4-beta-D-glucosylceramide + D-Galactose | cytosol | - | WIE_RS20150 | -
GALGGT: UDP-alpha-D-galactose:D-galactosyl-(1->4)-beta-D-glucosyl-R 3-beta-galactosyltransferase | D-Galactosyl-1,4-beta-D-glucosyl-R + UDP-D-galactose(2-) <-> D-Galactosyl-1,3-beta-D-galactosyl-1,4-beta-D-glucosyl-R + H+ + UDP | cytosol | - | WP_000139678.1 or WIE_RS21010 | -